A KEGG organism pathway
Organism: Lacinutrix sp. WUR7 (Prokaryotes > Bacteria > Bacteroidota > Lacinutrix)
Derived from the reference map by orthology, which does not show that the pathway is active here.
Only part of this genome's gene assignments is listed here. (part 1 of 3)

Reaction sequence 1 (genes listed for only part of it)
(1) Pyruvate <=> (S)-2-Acetolactate. (S)-2-Acetolactate + CO2 <=> 2 Pyruvate (R00226, EC 2.2.1.6). Catalysed by acetolactate synthase I/II/III large subunit: ilvB (FG167_08130); acetolactate synthase I/III small subunit: ilvN (FG167_08135).
(2) (S)-2-Acetolactate <=> 3-Hydroxy-3-methyl-2-oxobutanoic acid (R05071, EC 1.1.1.86). Catalysed by ketol-acid reductoisomerase: ilvC (FG167_08140).
(3) 3-Hydroxy-3-methyl-2-oxobutanoic acid => (R)-2,3-Dihydroxy-3-methylbutanoate. (R)-2,3-Dihydroxy-3-methylbutanoate + NADP+ <=> 3-Hydroxy-3-methyl-2-oxobutanoic acid + NADPH + H+ (R04440, EC 1.1.1.86). Catalysed by ketol-acid reductoisomerase: ilvC.
- Alternative to steps 2-3: (S)-2-Acetolactate => (R)-2,3-Dihydroxy-3-methylbutanoate. (R)-2,3-Dihydroxy-3-methylbutanoate + NADP+ <=> (S)-2-Acetolactate + NADPH + H+ (R04439, EC 1.1.1.86). Catalysed by ketol-acid reductoisomerase: ilvC.
(4) (R)-2,3-Dihydroxy-3-methylbutanoate <=> 3-Methyl-2-oxobutanoic acid. (R)-2,3-Dihydroxy-3-methylbutanoate <=> 3-Methyl-2-oxobutanoic acid + H2O (R04441, EC 4.2.1.9). Catalysed by dihydroxy-acid dehydratase: ilvD (FG167_08125).
(5) 3-Methyl-2-oxobutanoic acid <=> L-Valine. Reaction R01214.
(6) New starting compound: 2-Oxobutanoate <=> (S)-2-Aceto-2-hydroxybutanoate. Pyruvate + 2-Oxobutanoate <=> (S)-2-Aceto-2-hydroxybutanoate + CO2 (R08648, EC 2.2.1.6). Catalysed by acetolactate synthase I/II/III large subunit: ilvB; acetolactate synthase I/III small subunit: ilvN.
(7) (S)-2-Aceto-2-hydroxybutanoate <=> (R)-3-Hydroxy-3-methyl-2-oxopentanoate (R05069, EC 1.1.1.86). Catalysed by ketol-acid reductoisomerase: ilvC.
(8) (R)-3-Hydroxy-3-methyl-2-oxopentanoate => (R)-2,3-Dihydroxy-3-methylpentanoate. (R)-2,3-Dihydroxy-3-methylpentanoate + NADP+ <=> (R)-3-Hydroxy-3-methyl-2-oxopentanoate + NADPH + H+ (R05068, EC 1.1.1.86). Catalysed by ketol-acid reductoisomerase: ilvC.
(9) (R)-2,3-Dihydroxy-3-methylpentanoate <=> (S)-3-Methyl-2-oxopentanoic acid. (R)-2,3-Dihydroxy-3-methylpentanoate <=> (S)-3-Methyl-2-oxopentanoic acid + H2O (R05070, EC 4.2.1.9). Catalysed by dihydroxy-acid dehydratase: ilvD.
(10) (S)-3-Methyl-2-oxopentanoic acid <=> L-Isoleucine. Reaction R02199.

Reaction sequence 2 (genes listed for only part of it)
(1) 5-Phospho-alpha-D-ribose 1-diphosphate <=> 1-(5-Phospho-D-ribosyl)-ATP. Reaction R01071.
(2) 1-(5-Phospho-D-ribosyl)-ATP <=> Phosphoribosyl-AMP. 1-(5-Phospho-D-ribosyl)-ATP + H2O <=> Phosphoribosyl-AMP + Diphosphate (R04035, EC 3.6.1.31). Catalysed by phosphoribosyl-AMP cyclohydrolase / phosphoribosyl-ATP pyrophosphohydrolase: FG167_13480.
(3) Phosphoribosyl-AMP <=> 5-(5-Phospho-D-ribosylaminoformimino)-1-(5-phosphoribosyl)-imidazole-4-carboxamide. Phosphoribosyl-AMP + H2O <=> 5-(5-Phospho-D-ribosylaminoformimino)-1-(5-phosphoribosyl)-imidazole-4-carboxamide (R04037, EC 3.5.4.19). Catalysed by phosphoribosyl-AMP cyclohydrolase / phosphoribosyl-ATP pyrophosphohydrolase: FG167_13480.
(4) 5-(5-Phospho-D-ribosylaminoformimino)-1-(5-phosphoribosyl)-imidazole-4-carboxamide <=> N-(5'-Phospho-D-1'-ribulosylformimino)-5-amino-1-(5''-phospho-D-ribosyl)-4-imidazolecarboxamide (R04640, EC 5.3.1.16). Catalysed by phosphoribosylformimino-5-aminoimidazole carboxamide ribotide isomerase: hisA (FG167_13470).
(5) N-(5'-Phospho-D-1'-ribulosylformimino)-5-amino-1-(5''-phospho-D-ribosyl)-4-imidazolecarboxamide <=> D-erythro-1-(Imidazol-4-yl)glycerol 3-phosphate. N-(5'-Phospho-D-1'-ribulosylformimino)-5-amino-1-(5''-phospho-D-ribosyl)-4-imidazolecarboxamide + L-Glutamine <=> D-erythro-1-(Imidazol-4-yl)glycerol 3-phosphate + 1-(5'-Phosphoribosyl)-5-amino-4-imidazolecarboxamide + L-Glutamate (R04558, EC 4.3.2.10). Catalysed by imidazole glycerol-phosphate synthase subunit HisF: hisF (FG167_13475); imidazole glycerol-phosphate synthase subunit HisH: hisH (FG167_13465).
(6) D-erythro-1-(Imidazol-4-yl)glycerol 3-phosphate <=> 3-(Imidazol-4-yl)-2-oxopropyl phosphate. D-erythro-1-(Imidazol-4-yl)glycerol 3-phosphate <=> 3-(Imidazol-4-yl)-2-oxopropyl phosphate + H2O (R03457, EC 4.2.1.19). Catalysed by imidazoleglycerol-phosphate dehydratase / histidinol-phosphatase: hisB (FG167_13460).
(7) 3-(Imidazol-4-yl)-2-oxopropyl phosphate <=> L-Histidinol phosphate. L-Histidinol phosphate + 2-Oxoglutarate <=> 3-(Imidazol-4-yl)-2-oxopropyl phosphate + L-Glutamate (R03243, EC 2.6.1.9). Catalysed by histidinol-phosphate aminotransferase: hisC (FG167_13455).
(8) L-Histidinol phosphate <=> L-Histidinol. L-Histidinol phosphate + H2O <=> L-Histidinol + Orthophosphate (R03013, EC 3.1.3.15). Catalysed by imidazoleglycerol-phosphate dehydratase / histidinol-phosphatase: hisB.
(9) L-Histidinol <=> L-Histidinal. L-Histidinol + NAD+ <=> L-Histidinal + NADH + H+ (R03012, EC 1.1.1.23). Catalysed by histidinol dehydrogenase: hisD (FG167_13450).
(10) L-Histidinal <=> L-Histidine. L-Histidinal + H2O + NAD+ <=> L-Histidine + NADH + H+ (R01163, EC 1.1.1.23). Catalysed by histidinol dehydrogenase: hisD.

Reaction sequence 3 (genes listed for only part of it)
(1) 5-Phospho-alpha-D-ribose 1-diphosphate + L-Glutamine <=> 5-Phosphoribosylamine. Reaction R01072.
(2) 5-Phosphoribosylamine <=> 5'-Phosphoribosylglycinamide. ATP + 5-Phosphoribosylamine + Glycine <=> ADP + Orthophosphate + 5'-Phosphoribosylglycinamide (R04144, EC 6.3.4.13). Catalysed by phosphoribosylamine---glycine ligase: purD (FG167_05645).
(3) 5'-Phosphoribosylglycinamide <=> 5'-Phosphoribosyl-N-formylglycinamide. 10-Formyltetrahydrofolate + 5'-Phosphoribosylglycinamide <=> Tetrahydrofolate + 5'-Phosphoribosyl-N-formylglycinamide (R04325, EC 2.1.2.2). Catalysed by phosphoribosylglycinamide formyltransferase 1: purN (FG167_05010).
(4) 5'-Phosphoribosyl-N-formylglycinamide <=> 2-(Formamido)-N1-(5'-phosphoribosyl)acetamidine. ATP + 5'-Phosphoribosyl-N-formylglycinamide + L-Glutamine + H2O <=> ADP + Orthophosphate + 2-(Formamido)-N1-(5'-phosphoribosyl)acetamidine + L-Glutamate (R04463, EC 6.3.5.3). Catalysed by phosphoribosylformylglycinamidine synthase: purL (FG167_11840).
(5) 2-(Formamido)-N1-(5'-phosphoribosyl)acetamidine <=> Aminoimidazole ribotide. Reaction R04208.
(6) Aminoimidazole ribotide <=> 5-Carboxyamino-1-(5-phospho-D-ribosyl)imidazole. ATP + Aminoimidazole ribotide + HCO3- <=> ADP + Orthophosphate + 5-Carboxyamino-1-(5-phospho-D-ribosyl)imidazole (R07404, EC 6.3.4.18). Catalysed by 5-(carboxyamino)imidazole ribonucleotide synthase: FG167_02085.
(7) 5-Carboxyamino-1-(5-phospho-D-ribosyl)imidazole <=> 1-(5-Phospho-D-ribosyl)-5-amino-4-imidazolecarboxylate (R07405, EC 5.4.99.18). Catalysed by 5-(carboxyamino)imidazole ribonucleotide mutase: purE (FG167_02090).
(8) 1-(5-Phospho-D-ribosyl)-5-amino-4-imidazolecarboxylate <=> 1-(5'-Phosphoribosyl)-5-amino-4-(N-succinocarboxamide)-imidazole. Reaction R04591.
(9) 1-(5'-Phosphoribosyl)-5-amino-4-(N-succinocarboxamide)-imidazole <=> 1-(5'-Phosphoribosyl)-5-amino-4-imidazolecarboxamide. 1-(5'-Phosphoribosyl)-5-amino-4-(N-succinocarboxamide)-imidazole <=> Fumarate + 1-(5'-Phosphoribosyl)-5-amino-4-imidazolecarboxamide (R04559, EC 4.3.2.2). Catalysed by adenylosuccinate lyase: purB (FG167_12075).
(10) 1-(5'-Phosphoribosyl)-5-amino-4-imidazolecarboxamide <=> 1-(5'-Phosphoribosyl)-5-formamido-4-imidazolecarboxamide. 10-Formyltetrahydrofolate + 1-(5'-Phosphoribosyl)-5-amino-4-imidazolecarboxamide <=> Tetrahydrofolate + 1-(5'-Phosphoribosyl)-5-formamido-4-imidazolecarboxamide (R04560, EC 2.1.2.3). Catalysed by phosphoribosylaminoimidazolecarboxamide formyltransferase / IMP cyclohydrolase: purH (FG167_08580).
(11) 1-(5'-Phosphoribosyl)-5-formamido-4-imidazolecarboxamide <=> IMP. IMP + H2O <=> 1-(5'-Phosphoribosyl)-5-formamido-4-imidazolecarboxamide (R01127, EC 3.5.4.10). Catalysed by phosphoribosylaminoimidazolecarboxamide formyltransferase / IMP cyclohydrolase: purH.

Reaction sequence 4 (genes listed for only part of it)
(1) L-Glutamate <=> L-Glutamyl-tRNA(Glu). Reaction R05578.
(2) L-Glutamyl-tRNA(Glu) <=> (S)-4-Amino-5-oxopentanoate. L-Glutamyl-tRNA(Glu) + NADPH + H+ <=> (S)-4-Amino-5-oxopentanoate + tRNA(Glu) + NADP+ (R04109, EC 1.2.1.70). Catalysed by glutamyl-tRNA reductase: hemA (FG167_05990).
(3) (S)-4-Amino-5-oxopentanoate <=> 5-Aminolevulinate. 5-Aminolevulinate <=> (S)-4-Amino-5-oxopentanoate (R02272, EC 5.4.3.8). Catalysed by glutamate-1-semialdehyde 2,1-aminomutase: hemL (FG167_09215).
(4) 5-Aminolevulinate <=> Porphobilinogen. 2 5-Aminolevulinate <=> Porphobilinogen + 2 H2O (R00036, EC 4.2.1.24). Catalysed by porphobilinogen synthase: hemB (FG167_05955).
(5) Porphobilinogen <=> Hydroxymethylbilane. 4 Porphobilinogen + H2O <=> Hydroxymethylbilane + 4 Ammonia (R00084, EC 2.5.1.61). Catalysed by hydroxymethylbilane synthase: hemC (FG167_05985).
(6) Hydroxymethylbilane <=> Uroporphyrinogen III. Reaction R03165.
(7) Uroporphyrinogen III <=> Coproporphyrinogen III. Uroporphyrinogen III <=> Coproporphyrinogen III + 4 CO2 (R03197, EC 4.1.1.37). Catalysed by uroporphyrinogen decarboxylase: hemE (FG167_05980).
(8) Coproporphyrinogen III <=> Protoporphyrinogen IX. Coproporphyrinogen III + Oxygen <=> Protoporphyrinogen IX + 2 CO2 + 2 H2O (R03220, EC 1.3.3.3). Catalysed by coproporphyrinogen III oxidase: hemF (FG167_05965). Alternatively: Coproporphyrinogen III + 2 S-Adenosyl-L-methionine <=> Protoporphyrinogen IX + 2 CO2 + 2 L-Methionine + 2 5'-Deoxyadenosine (R06895, EC 1.3.98.3). Catalysed by oxygen-independent coproporphyrinogen III oxidase: hemN (FG167_11625).
(9) Protoporphyrinogen IX <=> Protoporphyrin. Reaction R03222 or R09489 or R12605.
(10) Protoporphyrin <=> Heme. Reaction R00310.

Reaction sequence 5 (genes listed for only part of it)
(1) 2-Oxoglutarate + Enzyme N6-(lipoyl)lysine => [Dihydrolipoyllysine-residue succinyltransferase] S-succinyldihydrolipoyllysine. Reaction R00621 then R03316 or R01700.
(2) [Dihydrolipoyllysine-residue succinyltransferase] S-succinyldihydrolipoyllysine => Succinyl-CoA + Enzyme N6-(dihydrolipoyl)lysine. Reaction R02570.
(3) Enzyme N6-(dihydrolipoyl)lysine <=> Enzyme N6-(lipoyl)lysine. Enzyme N6-(dihydrolipoyl)lysine + NAD+ <=> Enzyme N6-(lipoyl)lysine + NADH + H+ (R07618, EC 1.8.1.4). Catalysed by dihydrolipoyl dehydrogenase: lpdA (FG167_15070), lpdA (FG167_16275).
(4) Succinyl-CoA <=> Succinate. ATP + Succinate + CoA <=> ADP + Orthophosphate + Succinyl-CoA (R00405, EC 6.2.1.5). Catalysed by succinyl-CoA synthetase alpha subunit: sucD (FG167_13420); succinyl-CoA synthetase beta subunit: sucC (FG167_10640).
(5) Succinate <=> Fumarate. Quinone + Succinate <=> Hydroquinone + Fumarate (R02164, EC 1.3.5.1). Catalysed by succinate dehydrogenase flavoprotein subunit: sdhA (FG167_04200).
(6) Fumarate <=> (S)-Malate. (S)-Malate <=> Fumarate + H2O (R01082, EC 4.2.1.2). Catalysed by fumarate hydratase, class II: fumC (FG167_12810).
(7) (S)-Malate <=> Oxaloacetate. (S)-Malate + NAD+ <=> Oxaloacetate + NADH + H+ (R00342, EC 1.1.1.37). Catalysed by malate dehydrogenase: mdh (FG167_01490). Alternatively: (S)-Malate + Quinone <=> Oxaloacetate + Hydroquinone (R00361, EC 1.1.5.4). Catalysed by malate dehydrogenase (quinone): mqo (FG167_17050).

Reaction sequence 6 (genes listed for only part of it)
(1) Acetyl-CoA + Oxaloacetate <=> Citrate. Citrate + CoA <=> Acetyl-CoA + H2O + Oxaloacetate (R00351, EC 2.3.3.1). Catalysed by citrate synthase: FG167_01775.
(2) Citrate <=> cis-Aconitate. Citrate <=> cis-Aconitate + H2O (R01325, EC 4.2.1.3). Catalysed by aconitate hydratase A / 2-methylisocitrate dehydratase: FG167_00320.
(3) cis-Aconitate <=> Isocitrate. Isocitrate <=> cis-Aconitate + H2O (R01900, EC 4.2.1.3). Catalysed by aconitate hydratase A / 2-methylisocitrate dehydratase: FG167_00320.
(4) Isocitrate <=> Glyoxylate. Reaction R00479.
(5) Acetyl-CoA + Glyoxylate <=> (S)-Malate. (S)-Malate + CoA <=> Acetyl-CoA + H2O + Glyoxylate (R00472, EC 2.3.3.9). Catalysed by malate synthase: aceB (FG167_12770).
(6) (S)-Malate <=> Oxaloacetate. Reaction R00342 (mdh), as in step 7 of reaction sequence 5.

Reaction sequence 7 (genes listed for only part of it)
(1) L-Aspartate <=> 4-Phospho-L-aspartate. ATP + L-Aspartate <=> ADP + 4-Phospho-L-aspartate (R00480, EC 2.7.2.4). Catalysed by aspartate kinase: FG167_06760; bifunctional aspartokinase / homoserine dehydrogenase 1: thrA (FG167_08260), thrA (FG167_14675).
(2) 4-Phospho-L-aspartate <=> L-Aspartate 4-semialdehyde. Reaction R02291.
(3) L-Aspartate 4-semialdehyde <=> (2S,4S)-4-Hydroxy-2,3,4,5-tetrahydrodipicolinate. Reaction R10147.
(4) (2S,4S)-4-Hydroxy-2,3,4,5-tetrahydrodipicolinate <=> 2,3,4,5-Tetrahydrodipicolinate. 2,3,4,5-Tetrahydrodipicolinate + NAD+ + H2O <=> (2S,4S)-4-Hydroxy-2,3,4,5-tetrahydrodipicolinate + NADH + H+ (R04198, EC 1.17.1.8). Catalysed by 4-hydroxy-tetrahydrodipicolinate reductase: dapB (FG167_10990). Alternatively: 2,3,4,5-Tetrahydrodipicolinate + NADP+ + H2O <=> (2S,4S)-4-Hydroxy-2,3,4,5-tetrahydrodipicolinate + NADPH + H+ (R04199, EC 1.17.1.8). Catalysed by 4-hydroxy-tetrahydrodipicolinate reductase: dapB.
(5) 2,3,4,5-Tetrahydrodipicolinate <=> LL-2,6-Diaminoheptanedioate. Reaction R07613.
(6) LL-2,6-Diaminoheptanedioate <=> meso-2,6-Diaminoheptanedioate. Reaction R02735.
(7) meso-2,6-Diaminoheptanedioate <=> L-Lysine. meso-2,6-Diaminoheptanedioate <=> L-Lysine + CO2 (R00451, EC 4.1.1.20). Catalysed by diaminopimelate decarboxylase: lysA (FG167_10635).

Reaction sequence 8 (genes listed for only part of it)
(1) Oxaloacetate <=> Phosphoenolpyruvate. ATP + Oxaloacetate <=> ADP + Phosphoenolpyruvate + CO2 (R00341, EC 4.1.1.49). Catalysed by phosphoenolpyruvate carboxykinase (ATP): pckA (FG167_03740), pckA (FG167_16950).
(2) Phosphoenolpyruvate <=> 2-Phospho-D-glycerate. Reaction R00658.
(3) 2-Phospho-D-glycerate <=> 3-Phospho-D-glycerate. Reaction R01518.
(4) 3-Phospho-D-glycerate <=> 3-Phospho-D-glyceroyl phosphate. ATP + 3-Phospho-D-glycerate <=> ADP + 3-Phospho-D-glyceroyl phosphate (R01512, EC 2.7.2.3). Catalysed by phosphoglycerate kinase: pgk (FG167_05475).
(5) 3-Phospho-D-glyceroyl phosphate <=> D-Glyceraldehyde 3-phosphate. D-Glyceraldehyde 3-phosphate + Orthophosphate + NAD+ <=> 3-Phospho-D-glyceroyl phosphate + NADH + H+ (R01061, EC 1.2.1.12). Catalysed by glyceraldehyde 3-phosphate dehydrogenase (phosphorylating): gap (FG167_02220).
(6) D-Glyceraldehyde 3-phosphate <=> Glycerone phosphate. Reaction R01015.
(7) Glycerone phosphate + D-Glyceraldehyde 3-phosphate <=> D-Fructose 1,6-bisphosphate. D-Fructose 1,6-bisphosphate <=> Glycerone phosphate + D-Glyceraldehyde 3-phosphate (R01068, EC 4.1.2.13). Catalysed by fructose-bisphosphate aldolase, class II: fbaA (FG167_02665).
(8) D-Fructose 1,6-bisphosphate <=> D-Fructose 6-phosphate. Reaction R00762.

Reaction sequence 9
(1) Glycine + Lipoylprotein <=> [Protein]-S8-aminomethyldihydrolipoyllysine + CO2 (R03425, EC 1.4.4.2). Catalysed by glycine cleavage system P protein (glycine dehydrogenase): gcvP (FG167_02135).
(2) [Protein]-S8-aminomethyldihydrolipoyllysine + Tetrahydrofolate <=> Dihydrolipoylprotein + 5,10-Methylenetetrahydrofolate + Ammonia (R04125, EC 2.1.2.10). Catalysed by glycine cleavage system T protein (aminomethyltransferase): gcvT (FG167_14725).
(3) Dihydrolipoylprotein <=> Lipoylprotein. Dihydrolipoylprotein + NAD+ <=> Lipoylprotein + NADH + H+ (R03815, EC 1.8.1.4). Catalysed by dihydrolipoyl dehydrogenase: lpdA.
(4) From the substrate of step 2: Glycine + Tetrahydrofolate <=> Ammonia + 5,10-Methylenetetrahydrofolate. Glycine + Tetrahydrofolate + NAD+ <=> 5,10-Methylenetetrahydrofolate + Ammonia + CO2 + NADH + H+ (R01221, EC 1.4.1.27). Catalysed by glycine cleavage system P protein (glycine dehydrogenase): gcvP; dihydrolipoyl dehydrogenase: lpdA; glycine cleavage system T protein (aminomethyltransferase): gcvT; glycine cleavage system H protein: gcvH (FG167_07505).

Reaction sequence 10
(1) D-Glucose 1-phosphate <=> dTDP-glucose. dTTP + D-Glucose 1-phosphate <=> Diphosphate + dTDP-glucose (R02328, EC 2.7.7.24). Catalysed by glucose-1-phosphate thymidylyltransferase: rfbA (FG167_05520).
(2) dTDP-glucose <=> dTDP-4-oxo-6-deoxy-D-glucose. dTDP-glucose <=> dTDP-4-oxo-6-deoxy-D-glucose + H2O (R06513, EC 4.2.1.46). Catalysed by dTDP-glucose 4,6-dehydratase: rfbB (FG167_05515).
(3) dTDP-4-oxo-6-deoxy-D-glucose <=> dTDP-4-dehydro-beta-L-rhamnose (R06514, EC 5.1.3.13). Catalysed by dTDP-4-dehydrorhamnose 3,5-epimerase: rfbC (FG167_05525).
(4) dTDP-4-dehydro-beta-L-rhamnose <=> dTDP-L-rhamnose. dTDP-L-rhamnose + NADP+ <=> dTDP-4-dehydro-beta-L-rhamnose + NADPH + H+ (R02777, EC 1.1.1.133). Catalysed by dTDP-4-dehydrorhamnose reductase: rfbD (FG167_05530).

Reaction sequence 11
(1) Octanoyl-[acp] <=> [Lipoyl-carrier protein E2]-N6-octanoyl-L-lysine. Octanoyl-[acp] + Lipoyl-carrier protein E2 <=> [Lipoyl-carrier protein E2]-N6-octanoyl-L-lysine + Acyl-carrier protein (R12427, EC 2.3.1.181). Catalysed by lipoyl(octanoyl) transferase: lipB (FG167_09290).
(2) [Lipoyl-carrier protein E2]-N6-octanoyl-L-lysine <=> Enzyme N6-(dihydrolipoyl)lysine. [Lipoyl-carrier protein E2]-N6-octanoyl-L-lysine + [Fe-S] cluster scaffold protein carrying a [4Fe-4S]2+ cluster + 2 S-Adenosyl-L-methionine + 2 Reduced [2Fe-2S] ferredoxin + 8 H+ <=> Enzyme N6-(dihydrolipoyl)lysine + [Fe-S] cluster scaffold protein + 2 Hydrogen sulfide + 4 Fe2+ + 2 L-Methionine + 2 5'-Deoxyadenosine + 2 Oxidized [2Fe-2S] ferredoxin (R12423, EC 2.8.1.8). Catalysed by lipoyl synthase: lipA (FG167_02215).
(3) From the substrate of step 1: Octanoyl-[acp] <=> [Glycine cleavage system H]-N6-octanoyl-L-lysine. Octanoyl-[acp] + Glycine cleavage system H <=> [Glycine cleavage system H]-N6-octanoyl-L-lysine + Acyl-carrier protein (R12428, EC 2.3.1.181). Catalysed by lipoyl(octanoyl) transferase: lipB.
(4) [Glycine cleavage system H]-N6-octanoyl-L-lysine <=> Dihydrolipoylprotein. [Glycine cleavage system H]-N6-octanoyl-L-lysine + [Fe-S] cluster scaffold protein carrying a [4Fe-4S]2+ cluster + 2 S-Adenosyl-L-methionine + 2 Reduced [2Fe-2S] ferredoxin + 8 H+ <=> Dihydrolipoylprotein + [Fe-S] cluster scaffold protein + 2 Hydrogen sulfide + 4 Fe2+ + 2 L-Methionine + 2 5'-Deoxyadenosine + 2 Oxidized [2Fe-2S] ferredoxin (R12424, EC 2.8.1.8). Catalysed by lipoyl synthase: lipA.

Reaction sequence 12
(1) 3-Phospho-D-glycerate <=> 3-Phosphonooxypyruvate. 3-Phospho-D-glycerate + NAD+ <=> 3-Phosphonooxypyruvate + NADH + H+ (R01513, EC 1.1.1.95). Catalysed by D-3-phosphoglycerate dehydrogenase / 2-oxoglutarate reductase: FG167_13150.
(2) 3-Phosphonooxypyruvate <=> O-Phospho-L-serine. O-Phospho-L-serine + 2-Oxoglutarate <=> 3-Phosphonooxypyruvate + L-Glutamate (R04173, EC 2.6.1.52). Catalysed by phosphoserine aminotransferase: serC (FG167_13155).
(3) O-Phospho-L-serine <=> L-Serine. O-Phospho-L-serine + H2O <=> L-Serine + Orthophosphate (R00582, EC 3.1.3.3). Catalysed by phosphoserine phosphatase: serB (FG167_14510).

Reaction sequence 13 (genes listed for only part of it)
(1) Chorismate <=> Anthranilate. Chorismate + Ammonia <=> Anthranilate + Pyruvate + H2O (R00985, EC 4.1.3.27). Catalysed by anthranilate synthase component I: FG167_09635. Alternatively: Chorismate + L-Glutamine <=> Anthranilate + Pyruvate + L-Glutamate (R00986, EC 4.1.3.27). Catalysed by anthranilate synthase component I: FG167_09635.
(2) Anthranilate <=> N-(5-Phospho-D-ribosyl)anthranilate. Reaction R01073.
(3) N-(5-Phospho-D-ribosyl)anthranilate <=> 1-(2-Carboxyphenylamino)-1-deoxy-D-ribulose 5-phosphate. Reaction R03509.
(4) 1-(2-Carboxyphenylamino)-1-deoxy-D-ribulose 5-phosphate <=> Indoleglycerol phosphate. 1-(2-Carboxyphenylamino)-1-deoxy-D-ribulose 5-phosphate <=> Indoleglycerol phosphate + CO2 + H2O (R03508, EC 4.1.1.48). Catalysed by indole-3-glycerol phosphate synthase: trpC (FG167_09620).
(5) Indoleglycerol phosphate <=> L-Tryptophan. Reaction R02722.

Reaction sequence 14 (genes listed for only part of it)
(1) D-Fructose 6-phosphate + D-Glyceraldehyde 3-phosphate <=> D-Erythrose 4-phosphate + D-Xylulose 5-phosphate. Reaction R01067.
(2) D-Erythrose 4-phosphate + D-Fructose 6-phosphate <=> Sedoheptulose 7-phosphate + D-Glyceraldehyde 3-phosphate. Sedoheptulose 7-phosphate + D-Glyceraldehyde 3-phosphate <=> D-Erythrose 4-phosphate + D-Fructose 6-phosphate (R08575, EC 2.2.1.2). Catalysed by transaldolase: fsa (FG167_08995).
(3) Sedoheptulose 7-phosphate + D-Glyceraldehyde 3-phosphate <=> D-Ribose 5-phosphate + D-Xylulose 5-phosphate. Reaction R01641.
(4) D-Xylulose 5-phosphate <=> D-Ribulose 5-phosphate. D-Ribulose 5-phosphate <=> D-Xylulose 5-phosphate (R01529, EC 5.1.3.1). Catalysed by ribulose-phosphate 3-epimerase: FG167_02725.
(5) D-Ribulose 5-phosphate <=> D-Ribose 5-phosphate. D-Ribose 5-phosphate <=> D-Ribulose 5-phosphate (R01056, EC 5.3.1.6). Catalysed by ribose 5-phosphate isomerase B: rpiB (FG167_05345).

Reaction sequence 15 (genes listed for only part of it)
(1) 3-Methyl-2-oxobutanoic acid + Acetyl-CoA <=> alpha-Isopropylmalate. Reaction R01213.
(2) alpha-Isopropylmalate => (2R,3S)-3-Isopropylmalate. alpha-Isopropylmalate <=> 2-Isopropylmaleate + H2O (R03968, EC 4.2.1.33). Catalysed by 3-isopropylmalate/(R)-2-methylmalate dehydratase large subunit: leuC (FG167_08240); 3-isopropylmalate/(R)-2-methylmalate dehydratase small subunit: leuD (FG167_08235). Then: (2R,3S)-3-Isopropylmalate <=> 2-Isopropylmaleate + H2O (R04001, EC 4.2.1.33). Catalysed by 3-isopropylmalate/(R)-2-methylmalate dehydratase large subunit: leuC; 3-isopropylmalate/(R)-2-methylmalate dehydratase small subunit: leuD.
(3) (2R,3S)-3-Isopropylmalate <=> 4-Methyl-2-oxopentanoate. (2R,3S)-3-Isopropylmalate + NAD+ <=> (2S)-2-Isopropyl-3-oxosuccinate + NADH + H+ (R04426, EC 1.1.1.85). Catalysed by 3-isopropylmalate dehydrogenase: leuB (FG167_08230). Then: 4-Methyl-2-oxopentanoate + CO2 <=> (2S)-2-Isopropyl-3-oxosuccinate (R01652). Non-enzymatic.

Reaction sequence 16 (genes listed for only part of it)
(1) L-Ornithine <=> L-Glutamate 5-semialdehyde. L-Ornithine + 2-Oxoglutarate <=> L-Glutamate 5-semialdehyde + L-Glutamate (R00667, EC 2.6.1.13). Catalysed by ornithine--oxo-acid transaminase: rocD (FG167_15180).
(2) L-Glutamate 5-semialdehyde <=> (S)-1-Pyrroline-5-carboxylate. L-Glutamate 5-semialdehyde <=> (S)-1-Pyrroline-5-carboxylate + H2O (R03314). Non-enzymatic.
(3) (S)-1-Pyrroline-5-carboxylate <=> L-Proline. L-Proline + NAD+ <=> (S)-1-Pyrroline-5-carboxylate + NADH + H+ (R01248, EC 1.5.1.2). Catalysed by pyrroline-5-carboxylate reductase: proC (FG167_08170). Alternatively: L-Proline + NADP+ <=> (S)-1-Pyrroline-5-carboxylate + NADPH + H+ (R01251, EC 1.5.1.2). Catalysed by pyrroline-5-carboxylate reductase: proC.
(4) L-Proline <=> (S)-1-Pyrroline-5-carboxylate. Reaction R01253.

Reaction sequence 17 (genes listed for only part of it)
(1) IMP <=> N6-(1,2-Dicarboxyethyl)-AMP. Reaction R01135.
(2) N6-(1,2-Dicarboxyethyl)-AMP <=> AMP. N6-(1,2-Dicarboxyethyl)-AMP <=> Fumarate + AMP (R01083, EC 4.3.2.2). Catalysed by adenylosuccinate lyase: purB.
(3) AMP <=> ADP. ATP + AMP <=> 2 ADP (R00127, EC 2.7.4.3). Catalysed by adenylate kinase: FG167_02080.
(4) ADP <=> ATP. Reaction R00331.

Reaction sequence 18 (genes listed for only part of it)
(1) D-Ribulose 5-phosphate <=> D-Arabinose 5-phosphate. Reaction R01530.
(2) D-Arabinose 5-phosphate <=> 3-Deoxy-D-manno-octulosonate 8-phosphate. 3-Deoxy-D-manno-octulosonate 8-phosphate + Orthophosphate <=> Phosphoenolpyruvate + D-Arabinose 5-phosphate + H2O (R03254, EC 2.5.1.55). Catalysed by 2-dehydro-3-deoxyphosphooctonate aldolase (KDO 8-P synthase): kdsA (FG167_09975).
(3) 3-Deoxy-D-manno-octulosonate 8-phosphate <=> 3-Deoxy-D-manno-octulosonate. Reaction R03350.
(4) 3-Deoxy-D-manno-octulosonate <=> CMP-3-deoxy-D-manno-octulosonate. CTP + 3-Deoxy-D-manno-octulosonate <=> Diphosphate + CMP-3-deoxy-D-manno-octulosonate (R03351, EC 2.7.7.38). Catalysed by 3-deoxy-manno-octulosonate cytidylyltransferase (CMP-KDO synthetase): kdsB (FG167_14815).

Reaction sequence 19 (genes listed for only part of it)
(1) Sulfate <=> Adenylyl sulfate. ATP + Sulfate <=> Diphosphate + Adenylyl sulfate (R00529, EC 2.7.7.4). Catalysed by sulfate adenylyltransferase subunit 2: cysD (FG167_05560).
(2) Adenylyl sulfate <=> 3'-Phosphoadenylyl sulfate. ATP + Adenylyl sulfate <=> ADP + 3'-Phosphoadenylyl sulfate (R00509, EC 2.7.1.25). Catalysed by adenylylsulfate kinase: cysC (FG167_05545).
(3) 3'-Phosphoadenylyl sulfate <=> Sulfite. Reaction R02021.
(4) Sulfite <=> Hydrogen sulfide. Reaction R00858 or R00859.

Reaction sequence 20 (genes listed for only part of it)
(1) D-Galactose <=> alpha-D-Galactose. Reaction R10619.

Name of this pathway: Metabolic pathways - Lacinutrix sp. WUR7
KEGG pathway lacw01100
Class: Pathway map
